One subsystem of AGORA 1.03 Campylobacter coli JV20, a genome-scale metabolic model of Campylobacter coli JV20: 7 reactions and 7 genes.

1. Acetate Coenzyme A Ligase (ADP-Forming), EC 6.2.1.13
   ATP + CoA + propionate => ADP + phosphate + Propanoyl-CoA  (cytosol)
   Genes: 864566.3.peg.1188 or (864566.3.peg.1188 and 864566.3.peg.694)

2. 2-Methylcitrate Synthase, EC 2.3.3.5
   H2O + Oxaloacetate + Propanoyl-CoA => 2-methylcitrate(3-) + CoA + H+  (cytosol)
   Genes: 864566.3.peg.1190

3. 2-methylcitrate dehydratase, EC 4.2.1.79
   2-methylcitrate(3-) => (Z)-but-2-ene-1,2,3-tricarboxylate + H2O  (cytosol)
   Genes: 864566.3.peg.1191

4. 2-methylisocitrate dehydratase
   (Z)-but-2-ene-1,2,3-tricarboxylate + H2O => (2S,3R)-3-hydroxybutane-1,2,3-tricarboxylate  (cytosol)

5. methylisocitrate lyase, EC 4.1.3.30
   (2S,3R)-3-hydroxybutane-1,2,3-tricarboxylate <=> pyruvate + Succinate  (cytosol)
   Genes: 864566.3.peg.1189

6. Phosphate acetyltransferase, EC 2.3.1.222, 2.3.1.8
   phosphate + Propanoyl-CoA => CoA + Propanoyl phosphate  (cytosol)
   Genes: 864566.3.peg.1583

7. Propionate kinase, EC 2.7.2.15
   ADP + Propanoyl phosphate <=> ATP + propionate  (cytosol)
   Genes: 864566.3.peg.1584

Subsystem: Propanoate metabolism